Pathway: Sulfur metabolism - Corynebacterium diphtheriae 31A
KEGG pathway cdz00920
Organism: Corynebacterium diphtheriae 31A (Prokaryotes > Bacteria > Actinomycetota > Corynebacterium)
Derived from the reference map by orthology, which does not show that the pathway is active here.
Class: Metabolism > Energy metabolism

Cysteine biosynthesis, serine => cysteine (module M00021, complete in this genome):
1. L-Serine => O-Acetyl-L-serine. L-Serine + Acetyl-CoA <=> O-Acetyl-L-serine + CoA (R00586, EC 2.3.1.30). Catalysed by serine O-acetyltransferase: CD31A_1891.
2. O-Acetyl-L-serine + Hydrogen sulfide => L-Cysteine. O-Acetyl-L-serine + Hydrogen sulfide <=> L-Cysteine + Acetate (R00897, EC 2.5.1.47). Catalysed by cysteine synthase: cysK (CD31A_1890).

Further reactions:
* 3'-Phosphoadenylyl sulfate => Adenylyl sulfate. 3'-Phosphoadenylyl sulfate + H2O <=> Adenylyl sulfate + Orthophosphate (R00508, EC 3.1.3.7). Catalysed by 3'(2'), 5'-bisphosphate nucleotidase: cysQ (CD31A_0837); bifunctional oligoribonuclease and PAP phosphatase NrnA: CD31A_1493.
* Thiosulfate => Sulfite. Thiosulfate + Cyanide ion <=> Sulfite + Thiocyanate (R01931, EC 2.8.1.1). Catalysed by thiosulfate/3-mercaptopyruvate sulfurtransferase: sseB (CD31A_2113), sseA (CD31A_0653).
* L-Homoserine => O-Succinyl-L-homoserine. Succinyl-CoA + L-Homoserine <=> CoA + O-Succinyl-L-homoserine (R01777, EC 2.3.1.46). Catalysed by homoserine O-acetyltransferase/O-succinyltransferase: metX (CD31A_0623).
* Alkanesulfonate => Sulfite. Alkanesulfonate + Reduced FMN + Oxygen <=> Aldehyde + FMN + Sulfite + H2O (R07210, EC 1.14.14.5). Catalysed by FMN reductase: CD31A_1455.
* Methanesulfonic acid => Sulfite. Methanesulfonic acid + Reduced FMN + Oxygen <=> FMN + Sulfite + H2O + Formaldehyde (R10206, EC 1.14.14.34, 1.14.14.5). Catalysed by FMN reductase: CD31A_1455.

Modules complete in this genome:
* Cysteine biosynthesis, serine => cysteine (M00021)
